SRR9220396.asm1 (Gibbons-Lab/2021_microbiome_course_data): Xylan Metabolism
Organism: an organism or community that the file does not name
4 reactions and 1 gene.
The model file names no subsystems; reactions are grouped by the subsystem or pathway that their identifiers have in BiGG, VMH, KEGG or MetaCyc, so a group may be only a fragment of its pathway.

1. Alpha-glucuronidase, de-branching xylan (GLCURS1)
   H2O + Xylan (4 backbone units, 1 glcur side chain) ⇌ D-Glucuronate + Xylotetraose  (cytosol)

2. Exo-xylosidase (XYLOS1)
   3 H2O + Xylotetraose ⇌ 4 D-Xylose  (cytosol)
   Genes: k141_38_7

3. Exo-xylosidase (XYLOS2)
   2 H2O + Xylotriose ⇌ 3 D-Xylose  (cytosol)
   Genes: k141_38_7

4. Exo-xylosidase (XYLOS3)
   H2O + Xylobiose ⇌ 2 D-Xylose  (cytosol)
   Genes: k141_38_7